Gut microbiome atlas model msp_0163: Inositol phosphate metabolism
Organism: Firmicutes bacterium CAG:227 (metagenomic species pangenome msp_0163)
7 reactions.
The model file names no subsystems; reactions are grouped by the subsystem or pathway that their identifiers have in BiGG, VMH, KEGG or MetaCyc, so a group may be only a fragment of its pathway.

reaction | equation | compartment | EC | gene rule | PMID
myo-Inositol 4-phosphate phosphahydrolase | H2O + Inositol 4-phosphate => Phosphate + H+ + L-Inositol | cytosol | 3.1.3.25 | - | -
2,4,6/3,5-Pentahydroxycyclohexanone hydro-lyase | 2-Inosose => H2O + DKDI | cytosol | 4.2.1.44 | - | -
rxn12147 | H2O + DKDI => H+ + 5-Deoxy glucuronic acid | cytosol | 3.7.1.-, 3.7.1.22 | - | -
rxn12146 | 5-Deoxy glucuronic acid <=> DKH | cytosol | 5.3.1.- | - | -
ATP:5-dehydro-2-deoxy-D-gluconate 6-phosphotransferase | ATP + 5-Dehydro-2-deoxy-D-gluconate => ADP + DKHP | cytosol | 2.7.1.92 | - | -
1-Phosphatidyl-D-myo-inositol inositolphosphohydrolase | H2O + 1-Phosphatidyl-myo-inositol => Inositol 1-phosphate + 1,2-Diacyl-sn-glycerol | cytosol | 3.1.4.3, 4.6.1.13 | - | -
myo-Inositol 1-phosphate phosphahydrolase | H2O + Inositol 1-phosphate => Phosphate + H+ + L-Inositol | cytosol | 3.1.3.25 | - | -